One subsystem of Carnobacterium_maltaromaticum_A35_bc79_testmultiplegenomes (TheMEMOLab/SalmonMicrobialGenomeAtlas_SMGA), a genome-scale metabolic model of Carnobacterium maltaromaticum: 5 reactions and 9 genes.

reaction | equation | compartment | EC | gene rule | PMID
D-Fructose 1-Phosphate D-Glyceraldehyde-3-Phosphate-Lyase | D-Fructose 1-phosphate <=> Dihydroxyacetone phosphate + D-Glyceraldehyde | cytosol | 4.1.2.13 | Carnobacterium_maltaromaticum_A35_bc79__testmultiplegenomes.RAST.CDS.215 or Carnobacterium_maltaromaticum_A35_bc79__testmultiplegenomes.RAST.CDS.214 | -
Hexokinase (D-Fructose:ATP) | ATP + D-Fructose => ADP + D-Fructose 6-phosphate + H+ | cytosol | 2.7.1.1, 2.7.1.4 | Carnobacterium_maltaromaticum_A35_bc79__testmultiplegenomes.RAST.CDS.4223 or Carnobacterium_maltaromaticum_A35_bc79__testmultiplegenomes.RAST.CDS.1251 | -
mannitol-1-phosphate 5-dehydrogenase | D-Mannitol 1-phosphate + NAD+ <=> D-Fructose 6-phosphate + H+ + NADH | cytosol | 1.1.1.17 | Carnobacterium_maltaromaticum_A35_bc79__testmultiplegenomes.RAST.CDS.2148 | -
Mannose-6-Phosphate Isomerase | D-Mannose 6-phosphate <=> D-Fructose 6-phosphate | cytosol | 5.3.1.8 | Carnobacterium_maltaromaticum_A35_bc79__testmultiplegenomes.RAST.CDS.944 | -
Phosphomannomutase | D-Mannose 1-phosphate <=> D-Mannose 6-phosphate | cytosol | 5.4.2.8 | Carnobacterium_maltaromaticum_A35_bc79__testmultiplegenomes.RAST.CDS.3098 or Carnobacterium_maltaromaticum_A35_bc79__testmultiplegenomes.RAST.CDS.1330 or Carnobacterium_maltaromaticum_A35_bc79__testmultiplegenomes.RAST.CDS.1329 | -

Subsystem: Fructose and mannose metabolism